Lactobacillus sp. UMNPBX16 (Tjmoutinho/Lactobacillus): Terpenoid backbone biosynthesis
Organism: Lactobacillus sp. UMNPBX16
9 reactions and 8 genes.
The model file names no subsystems; reactions are grouped by the subsystem or pathway that their identifiers have in BiGG, VMH, KEGG or MetaCyc, so a group may be only a fragment of its pathway.

1. ATP:(R)-mevalonate 5-phosphotransferase (rxn01607_c), EC 2.7.1.36
   ATP + Mevalonic acid <-> ADP + H+ + 5-phosphomevalonate  (cytosol)
   Genes: 2042031_._3_._peg_._2095 or 2042031_._3_._peg_._745

2. ATP:(R)-5-phosphomevalonate phosphotransferase (rxn02322_c), EC 2.7.4.2
   ATP + H+ + 5-phosphomevalonate <-> ADP + 5-diphosphomevalonate  (cytosol)
   Genes: 2042031_._3_._peg_._2097

3. ATP:(R)-5-diphosphomevalonate carboxy-lyase (adding ATP; isopentenyl-diphosphate-forming) (rxn00829_c), EC 4.1.1.33
   ATP + 5-diphosphomevalonate -> ADP + Phosphate + CO2 + Isopentenyldiphosphate  (cytosol)
   Genes: 2042031_._3_._peg_._2096

4. Isopentenyl-diphosphate delta3-delta2-isomerase (rxn00830_c), EC 5.3.3.2
   Isopentenyldiphosphate <-> DMAPP  (cytosol)
   Genes: 2042031_._3_._peg_._2098

5. Dimethylallyl-diphosphate:isopentenyl-diphosphate (rxn01213_c), EC 2.5.1.1
   Isopentenyldiphosphate + DMAPP -> PPi + H+ + Geranyldiphosphate  (cytosol)
   Genes: 2042031_._3_._peg_._1167

6. Geranyl-diphosphate:isopentenyl-diphosphate geranyltrans-transferase (rxn01466_c), EC 2.5.1.10
   Isopentenyldiphosphate + Geranyldiphosphate -> PPi + H+ + Farnesyldiphosphate  (cytosol)
   Genes: 2042031_._3_._peg_._1167 or 2042031_._3_._peg_._1167

7. Undecaprenyl diphosphate synthase (rxn09345_c), EC 2.5.1.31
   8 Isopentenyldiphosphate + Farnesyldiphosphate <-> 8 PPi + 8 H+ + Bactoprenyl diphosphate  (cytosol)
   Genes: 2042031_._3_._peg_._1295

8. (2E,6E)-farnesyl-diphosphate:isopentenyl-diphosphate farnesyltranstransferase (adding 3 isopentenyl units) (rxn13477_c), EC 2.5.1.83
   3 Isopentenyldiphosphate + Farnesyldiphosphate -> 3 PPi + 3 H+ + all-trans-Hexaprenyl diphosphate  (cytosol)

9. (R)-Mevalonate:NAD+ oxidoreductase (CoA-acetylating) (rxn01500_c), EC 1.1.1.88
   2 NAD + CoA + Mevalonic acid <-> 2 NADH + 2 H+ + HMG-CoA  (cytosol)
   Genes: 2042031_._3_._peg_._450

Genes: 2042031_._3_._peg_._2098, 2042031_._3_._peg_._2096, 2042031_._3_._peg_._2095, 2042031_._3_._peg_._745, 2042031_._3_._peg_._450, 2042031_._3_._peg_._1167, 2042031_._3_._peg_._2097, 2042031_._3_._peg_._1295